Nostoc_punctiforme_PCC_73102_net_KBase_model (jackmeersman/ComputationalBiologyResearch): Reactions with no subsystem (part 3 of 4)
Organism: Nostoc punctiforme PCC 73102
440 reactions and 443 genes.

211. CDP-diacylglycerol synthetase (n-C12:0) (rxn08306_c0), EC 2.7.7.41
   CTP + 1,2-didodecanoyl-sn-glycerol 3-phosphate <=> PPi + H+ + CDP-1,2-didodecanoylglycerol  (cytosol_0)
   Genes: kb|g.27055.CDS.6388

212. diacylglycerol kinase (n-C12:0) (rxn08294_c0), EC 2.7.1.107
   ATP + 1,2-Diacyl-sn-glycerol didodecanoyl <=> ADP + 1,2-didodecanoyl-sn-glycerol 3-phosphate  (cytosol_0)
   Genes: kb|g.27055.CDS.1542

213. 4-methyl-3-oxo-pentanoyl-ACP:NADP+ oxidoreductase (rxn05410_c0), EC 1.1.1.0
   NADPH + H+ + 4-methyl-3-oxo-pentanoyl-ACP <=> NADP + 4-methyl-3-hydroxy-pentanoyl-ACP  (cytosol_0)
   Genes: kb|g.27055.CDS.2675 or kb|g.27055.CDS.319 or kb|g.27055.CDS.6563 or kb|g.27055.CDS.81 or kb|g.27055.CDS.2610 or kb|g.27055.CDS.1024 or kb|g.27055.CDS.3684 or kb|g.27055.CDS.2387 or kb|g.27055.CDS.625 or kb|g.27055.CDS.6456 or kb|g.27055.CDS.1314 or kb|g.27055.CDS.2923 or kb|g.27055.CDS.6787 or kb|g.27055.CDS.398 or kb|g.27055.CDS.703 or kb|g.27055.CDS.7538 or kb|g.27055.CDS.3475 or kb|g.27055.CDS.2760 or kb|g.27055.CDS.2212

214. 4-methyl-3-oxo-hexanoyl-ACP:NADP+ oxidoreductase (rxn05360_c0), EC 1.1.1.0
   NADPH + H+ + 4-methyl-3-oxo-hexanoyl-ACP <=> NADP + 4-methyl-3-hydroxy-hexanoyl-ACP  (cytosol_0)
   Genes: kb|g.27055.CDS.81 or kb|g.27055.CDS.6563 or kb|g.27055.CDS.319 or kb|g.27055.CDS.2675 or kb|g.27055.CDS.625 or kb|g.27055.CDS.2387 or kb|g.27055.CDS.3684 or kb|g.27055.CDS.1024 or kb|g.27055.CDS.2610 or kb|g.27055.CDS.2923 or kb|g.27055.CDS.6456 or kb|g.27055.CDS.1314 or kb|g.27055.CDS.2212 or kb|g.27055.CDS.2760 or kb|g.27055.CDS.3475 or kb|g.27055.CDS.703 or kb|g.27055.CDS.7538 or kb|g.27055.CDS.398 or kb|g.27055.CDS.6787

215. 4-methyl-3-hydroxy-hexanoyl-ACP hydro-lyase (rxn05361_c0), EC 4.2.1.0
   4-methyl-3-hydroxy-hexanoyl-ACP => H2O + 4-methyl-trans-hex-2-enoyl-ACP  (cytosol_0)
   Genes: unknown gene

216. 4-methyl-trans-hex-2-enoyl-ACP:NADP+ oxidoreductase (A-specific) (rxn05362_c0), EC 1.3.1.0
   NADPH + H+ + 4-methyl-trans-hex-2-enoyl-ACP => NADP + 4-methyl-hexanoyl-ACP  (cytosol_0)
   Genes: kb|g.27055.CDS.808 or kb|g.27055.CDS.6687

217. 4-methyl-hexanoyl-ACP:malonyl-[acyl-carrier-protein] C-acyltransferase (decarboxylating) (rxn05363_c0), EC 2.3.1.0
   Malonyl-acyl-carrierprotein- + 4-methyl-hexanoyl-ACP => CO2 + ACP + 6-methyl-3-oxo-octanoyl-ACP  (cytosol_0)
   Genes: (kb|g.27055.CDS.2567 or kb|g.27055.CDS.4403 or kb|g.27055.CDS.3422 or kb|g.27055.CDS.6773) and (kb|g.27055.CDS.863 or kb|g.27055.CDS.2591 or kb|g.27055.CDS.2657 or kb|g.27055.CDS.5331 or kb|g.27055.CDS.2604 or kb|g.27055.CDS.2993)

218. 6-methyl-3-oxo-octanoyl-ACP:NADP+ oxidoreductase (rxn05364_c0), EC 1.1.1.0
   NADPH + H+ + 6-methyl-3-oxo-octanoyl-ACP <=> NADP + 6-methyl-3-hydroxy-octanoyl-ACP  (cytosol_0)
   Genes: kb|g.27055.CDS.2760 or kb|g.27055.CDS.3475 or kb|g.27055.CDS.2212 or kb|g.27055.CDS.6787 or kb|g.27055.CDS.398 or kb|g.27055.CDS.703 or kb|g.27055.CDS.7538 or kb|g.27055.CDS.2923 or kb|g.27055.CDS.1314 or kb|g.27055.CDS.6456 or kb|g.27055.CDS.625 or kb|g.27055.CDS.2387 or kb|g.27055.CDS.2610 or kb|g.27055.CDS.1024 or kb|g.27055.CDS.3684 or kb|g.27055.CDS.81 or kb|g.27055.CDS.2675 or kb|g.27055.CDS.319 or kb|g.27055.CDS.6563

219. 6-methyl-3-hydroxy-octanoyl-ACP hydro-lyase (rxn05365_c0), EC 4.2.1.0
   6-methyl-3-hydroxy-octanoyl-ACP => H2O + 6-methyl-trans-oct-2-enoyl-ACP  (cytosol_0)
   Genes: unknown gene

220. 6-methyl-trans-oct-2-enoyl-ACP:NAD+ oxidoreductase (A-specific) (rxn05434_c0), EC 1.3.1.0
   NADH + H+ + 6-methyl-trans-oct-2-enoyl-ACP => NAD + 6-methyl-octanoyl-ACP  (cytosol_0)
   Genes: kb|g.27055.CDS.5819

221. 6-methyl-octanoyl-ACP:malonyl-[acyl-carrier-protein] C-acyltransferase (decarboxylating) (rxn05367_c0), EC 2.3.1.0
   Malonyl-acyl-carrierprotein- + 6-methyl-octanoyl-ACP => CO2 + ACP + 8-methyl-3-oxo-decanoyl-ACP  (cytosol_0)
   Genes: (kb|g.27055.CDS.2591 or kb|g.27055.CDS.2657 or kb|g.27055.CDS.2604 or kb|g.27055.CDS.2993 or kb|g.27055.CDS.5331 or kb|g.27055.CDS.863) and (kb|g.27055.CDS.6773 or kb|g.27055.CDS.2567 or kb|g.27055.CDS.3422 or kb|g.27055.CDS.4403)

222. 8-methyl-3-oxo-decanoyl-ACP:NADP+ oxidoreductase (rxn05368_c0), EC 1.1.1.0
   NADPH + H+ + 8-methyl-3-oxo-decanoyl-ACP <=> NADP + 8-methyl-3-hydroxy-decanoyl-ACP  (cytosol_0)
   Genes: kb|g.27055.CDS.2760 or kb|g.27055.CDS.3475 or kb|g.27055.CDS.2212 or kb|g.27055.CDS.6787 or kb|g.27055.CDS.398 or kb|g.27055.CDS.7538 or kb|g.27055.CDS.703 or kb|g.27055.CDS.2923 or kb|g.27055.CDS.1314 or kb|g.27055.CDS.6456 or kb|g.27055.CDS.625 or kb|g.27055.CDS.2387 or kb|g.27055.CDS.2610 or kb|g.27055.CDS.1024 or kb|g.27055.CDS.3684 or kb|g.27055.CDS.81 or kb|g.27055.CDS.2675 or kb|g.27055.CDS.6563 or kb|g.27055.CDS.319

223. 8-methyl-3-hydroxy-decanoyl-ACP hydro-lyase (rxn05369_c0), EC 4.2.1.0
   8-methyl-3-hydroxy-decanoyl-ACP => 8-methyl-trans-dec-2-enoyl-ACP + H2O  (cytosol_0)
   Genes: unknown gene

224. 8-methyl-trans-dec-2-enoyl-ACP:NAD+ oxidoreductase (A-specific) (rxn05435_c0), EC 1.3.1.0
   NADH + H+ + 8-methyl-trans-dec-2-enoyl-ACP => NAD + 8-methyl-decanoyl-ACP  (cytosol_0)
   Genes: kb|g.27055.CDS.5819

225. 8-methyl-decanoyl-ACP:malonyl-[acyl-carrier-protein] C-acyltransferase (decarboxylating) (rxn05371_c0), EC 2.3.1.0
   Malonyl-acyl-carrierprotein- + 8-methyl-decanoyl-ACP => CO2 + ACP + 10-methyl-3-oxo-dodecanoyl-ACP  (cytosol_0)
   Genes: (kb|g.27055.CDS.2604 or kb|g.27055.CDS.5331 or kb|g.27055.CDS.2993 or kb|g.27055.CDS.2657 or kb|g.27055.CDS.2591 or kb|g.27055.CDS.863) and (kb|g.27055.CDS.6773 or kb|g.27055.CDS.2567 or kb|g.27055.CDS.4403 or kb|g.27055.CDS.3422)

226. 10-methyl-3-oxo-dodecanoyl-ACP:NADP+ oxidoreductase (rxn05372_c0), EC 1.1.1.0
   NADPH + H+ + 10-methyl-3-oxo-dodecanoyl-ACP <=> NADP + 10-methyl-3-hydroxy-dodecanoyl-ACP  (cytosol_0)
   Genes: kb|g.27055.CDS.1024 or kb|g.27055.CDS.3684 or kb|g.27055.CDS.2610 or kb|g.27055.CDS.625 or kb|g.27055.CDS.2387 or kb|g.27055.CDS.319 or kb|g.27055.CDS.6563 or kb|g.27055.CDS.2675 or kb|g.27055.CDS.81 or kb|g.27055.CDS.703 or kb|g.27055.CDS.7538 or kb|g.27055.CDS.6787 or kb|g.27055.CDS.398 or kb|g.27055.CDS.2212 or kb|g.27055.CDS.2760 or kb|g.27055.CDS.3475 or kb|g.27055.CDS.1314 or kb|g.27055.CDS.6456 or kb|g.27055.CDS.2923

227. 10-methyl-3-hydroxy-dodecanoyl-ACP hydro-lyase (rxn05373_c0), EC 4.2.1.0
   10-methyl-3-hydroxy-dodecanoyl-ACP => 10-methyl-trans-dodec-2-enoyl-ACP + H2O  (cytosol_0)
   Genes: unknown gene

228. 10-methyl-trans-dodec-2-enoyl-ACP:NADP+ oxidoreductase (A-specific) (rxn05374_c0), EC 1.3.1.0
   NADPH + H+ + 10-methyl-trans-dodec-2-enoyl-ACP => NADP + 10-methyl-dodecanoyl-ACP  (cytosol_0)
   Genes: kb|g.27055.CDS.808 or kb|g.27055.CDS.6687

229. 10-methyl-dodecanoyl-ACP:malonyl-[acyl-carrier-protein] C-acyltransferase (decarboxylating) (rxn05375_c0), EC 2.3.1.0
   Malonyl-acyl-carrierprotein- + 10-methyl-dodecanoyl-ACP => CO2 + ACP + 12-methyl-3-oxo-tetra-decanoyl-ACP  (cytosol_0)
   Genes: (kb|g.27055.CDS.6773 or kb|g.27055.CDS.2567 or kb|g.27055.CDS.3422 or kb|g.27055.CDS.4403) and (kb|g.27055.CDS.2993 or kb|g.27055.CDS.2604 or kb|g.27055.CDS.5331 or kb|g.27055.CDS.2591 or kb|g.27055.CDS.2657 or kb|g.27055.CDS.863)

230. 12-methyl-3-oxo-tetra-decanoyl-ACP:NADP+ oxidoreductase (rxn05376_c0), EC 1.1.1.0
   NADPH + H+ + 12-methyl-3-oxo-tetra-decanoyl-ACP <=> NADP + 12-methyl-3-hydroxy-tetra-decanoyl-ACP  (cytosol_0)
   Genes: kb|g.27055.CDS.2760 or kb|g.27055.CDS.3475 or kb|g.27055.CDS.2212 or kb|g.27055.CDS.398 or kb|g.27055.CDS.6787 or kb|g.27055.CDS.7538 or kb|g.27055.CDS.703 or kb|g.27055.CDS.2923 or kb|g.27055.CDS.6456 or kb|g.27055.CDS.1314 or kb|g.27055.CDS.625 or kb|g.27055.CDS.2387 or kb|g.27055.CDS.2610 or kb|g.27055.CDS.1024 or kb|g.27055.CDS.3684 or kb|g.27055.CDS.81 or kb|g.27055.CDS.2675 or kb|g.27055.CDS.6563 or kb|g.27055.CDS.319

231. 12-methyl-3-hydroxy-tetra-decanoyl-ACP hydro-lyase (rxn05377_c0), EC 4.2.1.0
   12-methyl-3-hydroxy-tetra-decanoyl-ACP => H2O + 12-methyl-trans-tetra-dec-2-enoyl-ACP  (cytosol_0)
   Genes: unknown gene

232. 12-methyl-trans-tetra-dec-2-enoyl-ACP:NAD+ oxidoreductase (A-specific) (rxn05437_c0), EC 1.3.1.0
   NADH + H+ + 12-methyl-trans-tetra-dec-2-enoyl-ACP => NAD + 12-methyl-tetra-decanoyl-ACP  (cytosol_0)
   Genes: kb|g.27055.CDS.5819

233. 12-methyl-tetra-decanoyl-ACP:malonyl-[acyl-carrier-protein] C-acyltransferase (decarboxylating) (rxn05379_c0), EC 2.3.1.0
   Malonyl-acyl-carrierprotein- + 12-methyl-tetra-decanoyl-ACP => CO2 + ACP + 14-methyl-3-oxo-hexa-decanoyl-ACP  (cytosol_0)
   Genes: (kb|g.27055.CDS.6773 or kb|g.27055.CDS.4403 or kb|g.27055.CDS.3422 or kb|g.27055.CDS.2567) and (kb|g.27055.CDS.5331 or kb|g.27055.CDS.2604 or kb|g.27055.CDS.2993 or kb|g.27055.CDS.2657 or kb|g.27055.CDS.2591 or kb|g.27055.CDS.863)

234. 14-methyl-3-oxo-hexa-decanoyl-ACP:NADP+ oxidoreductase (rxn05380_c0), EC 1.1.1.0
   NADPH + H+ + 14-methyl-3-oxo-hexa-decanoyl-ACP <=> NADP + 14-methyl-3-hydroxy-hexa-decanoyl-ACP  (cytosol_0)
   Genes: kb|g.27055.CDS.703 or kb|g.27055.CDS.7538 or kb|g.27055.CDS.398 or kb|g.27055.CDS.6787 or kb|g.27055.CDS.2212 or kb|g.27055.CDS.3475 or kb|g.27055.CDS.2760 or kb|g.27055.CDS.6456 or kb|g.27055.CDS.1314 or kb|g.27055.CDS.2923 or kb|g.27055.CDS.1024 or kb|g.27055.CDS.3684 or kb|g.27055.CDS.2610 or kb|g.27055.CDS.2387 or kb|g.27055.CDS.625 or kb|g.27055.CDS.6563 or kb|g.27055.CDS.319 or kb|g.27055.CDS.2675 or kb|g.27055.CDS.81

235. 14-methyl-3-hydroxy-hexa-decanoyl-ACP hydro-lyase (rxn05381_c0), EC 4.2.1.0
   14-methyl-3-hydroxy-hexa-decanoyl-ACP => H2O + 14-methyl-trans-hexa-dec-2-enoyl-ACP  (cytosol_0)
   Genes: unknown gene

236. 14-methyl-trans-hexa-dec-2-enoyl-ACP:NADP+ oxidoreductase (A-specific) (rxn05382_c0), EC 1.3.1.0
   NADPH + H+ + 14-methyl-trans-hexa-dec-2-enoyl-ACP => NADP + 14-methyl-hexa-decanoyl-ACP  (cytosol_0)
   Genes: kb|g.27055.CDS.6687 or kb|g.27055.CDS.808

237. 14-methyl-trans-hexa-dec-2-enoyl-ACP:NAD+ oxidoreductase (A-specific) (rxn05438_c0), EC 1.3.1.0
   NADH + H+ + 14-methyl-trans-hexa-dec-2-enoyl-ACP => NAD + 14-methyl-hexa-decanoyl-ACP  (cytosol_0)
   Genes: kb|g.27055.CDS.5819

238. 12-methyl-trans-tetra-dec-2-enoyl-ACP:NADP+ oxidoreductase (A-specific) (rxn05378_c0), EC 1.3.1.0
   NADPH + H+ + 12-methyl-trans-tetra-dec-2-enoyl-ACP => NADP + 12-methyl-tetra-decanoyl-ACP  (cytosol_0)
   Genes: kb|g.27055.CDS.808 or kb|g.27055.CDS.6687

239. 10-methyl-trans-dodec-2-enoyl-ACP:NAD+ oxidoreductase (A-specific) (rxn05436_c0), EC 1.3.1.0
   NADH + H+ + 10-methyl-trans-dodec-2-enoyl-ACP => NAD + 10-methyl-dodecanoyl-ACP  (cytosol_0)
   Genes: kb|g.27055.CDS.5819

240. 8-methyl-trans-dec-2-enoyl-ACP:NADP+ oxidoreductase (A-specific) (rxn05370_c0), EC 1.3.1.0
   NADPH + H+ + 8-methyl-trans-dec-2-enoyl-ACP => NADP + 8-methyl-decanoyl-ACP  (cytosol_0)
   Genes: kb|g.27055.CDS.808 or kb|g.27055.CDS.6687

241. 6-methyl-trans-oct-2-enoyl-ACP:NADP+ oxidoreductase (A-specific) (rxn05366_c0), EC 1.3.1.0
   NADPH + H+ + 6-methyl-trans-oct-2-enoyl-ACP => NADP + 6-methyl-octanoyl-ACP  (cytosol_0)
   Genes: kb|g.27055.CDS.6687 or kb|g.27055.CDS.808

242. 4-methyl-trans-hex-2-enoyl-ACP:NAD+ oxidoreductase (A-specific) (rxn05433_c0), EC 1.3.1.0
   NADH + H+ + 4-methyl-trans-hex-2-enoyl-ACP => NAD + 4-methyl-hexanoyl-ACP  (cytosol_0)
   Genes: kb|g.27055.CDS.5819

243. anteisoheptadecanoyl-lipoteichoic acid synthesis (n=24), linked, N-acetylglucosamine substituted (rxn10311_c0), EC 2.7.8.-
   24 UDP-N-acetylglucosamine + Anteisoheptadecanoyllipoteichoic acid (n=24), linked, unsubstituted <=> 24 UDP + Anteisoheptadecanoyllipoteichoic acid (n=24), linked, N-acetyl-D-glucosamine  (cytosol_0)
   Genes: kb|g.27055.CDS.1629

244. DNA replication (rxn13783_c0)
   => DNA replication  (cytosol_0)
   Genes: (kb|g.27055.CDS.4227) and (kb|g.27055.CDS.393 or kb|g.27055.CDS.989 or kb|g.27055.CDS.6145 or kb|g.27055.CDS.3513) and (kb|g.27055.CDS.6467) and (kb|g.27055.CDS.5200 or kb|g.27055.CDS.5601) and (kb|g.27055.CDS.53) and (kb|g.27055.CDS.6565) and (kb|g.27055.CDS.5794) and (kb|g.27055.CDS.1562) and (kb|g.27055.CDS.997) and (kb|g.27055.CDS.4387 or kb|g.27055.CDS.1465) and (kb|g.27055.CDS.294) and (kb|g.27055.CDS.1379 or kb|g.27055.CDS.3307 or kb|g.27055.CDS.6813 or kb|g.27055.CDS.5018 or kb|g.27055.CDS.7207 or kb|g.27055.CDS.5521 or kb|g.27055.CDS.7254) and (kb|g.27055.CDS.4208) and (kb|g.27055.CDS.5053 or kb|g.27055.CDS.5271) and (kb|g.27055.CDS.1620 or kb|g.27055.CDS.6404)

245. ATP:guanidinoethyyl-methyl-phosphate phosphotransferase (rxn03046_c0), EC 2.7.3.7
   ATP + Guanidinoethyl methyl phosphate <=> ADP + H+ + N'-Phosphoguanidinoethyl methyl phosphate  (cytosol_0)
   Genes: kb|g.27055.CDS.5228

246. O-Succinylbenzoyl-CoA 1,4-dihydroxy-2-naphthoate-lyase (rxn02898_c0), EC 4.1.3.36
   Succinylbenzoyl-CoA => CoA + 1-4-Dihydroxy-2-naphthoate  (cytosol_0)
   Genes: kb|g.27055.CDS.4625

247. Deoxylimonate A-ring-lactonohydrolase (rxn06488_c0), EC 3.1.1.46
   H2O + Deoxylimonate <=> H+ + Deoxylimononic acid D-ring-lactone  (cytosol_0)
   Genes: kb|g.27055.CDS.4925

248. succinate dehyrdogenase (rxn10126_c0)
   FADH2 + Ubiquinone-8 => FAD + H+ + Ubiquinol-8  (cytosol_0)
   Genes: (kb|g.27055.CDS.2187 or kb|g.27055.CDS.6495 or kb|g.27055.CDS.5610) and (kb|g.27055.CDS.6224)

249. rxn03463 (rxn03463_c0), EC 2.4.99.8
   CMP-N-acetylneuraminate + GT1a <=> CMP + H+ + GQ1  (cytosol_0)
   Genes: kb|g.27055.CDS.3938

250. Lactose galactohydrolase (rxn00816_c0), EC 3.2.1.108, 3.2.1.23
   H2O + LACT <=> D-Glucose + Galactose  (cytosol_0)
   Genes: ((kb|g.27055.CDS.2885 or kb|g.27055.CDS.253)) or ((kb|g.27055.CDS.2885 or kb|g.27055.CDS.253))

251. D glucose aldose ketose isomerase (rxn00223_c0), EC 5.3.1.5
   D-Glucose <=> D-Fructose  (cytosol_0)
   Genes: kb|g.27055.CDS.1476 or kb|g.27055.CDS.4947

252. ATP:D-fructose 6-phosphotransferase (rxn00547_c0), EC 2.7.1.1, 2.7.1.4
   ATP + D-Fructose <=> ADP + H+ + D-fructose-6-phosphate  (cytosol_0)
   Genes: kb|g.27055.CDS.4793

253. ADP:D-fructose-6-phosphate 1-phosphotransferase (rxn04043_c0), EC 2.7.1.146
   ADP + D-fructose-6-phosphate <=> AMP + 2 H+ + D-fructose-1,6-bisphosphate  (cytosol_0)
   Genes: kb|g.27055.CDS.2838 or kb|g.27055.CDS.2768

254. D mannose 6 phosphate aldose ketose isomerase (rxn00559_c0), EC 5.3.1.8
   D-mannose-6-phosphate <=> D-fructose-6-phosphate  (cytosol_0)
   Genes: kb|g.27055.CDS.4894 or kb|g.27055.CDS.4599 or kb|g.27055.CDS.899 or kb|g.27055.CDS.501

255. D glucose 6 phosphate aldose ketose isomerase (rxn00558_c0), EC 5.3.1.9
   D-glucose-6-phosphate <=> D-fructose-6-phosphate  (cytosol_0)
   Genes: kb|g.27055.CDS.1476 or kb|g.27055.CDS.4947

256. rxn12188 (rxn12188_c0), EC 3.1.3.-, 3.1.3.68
   H2O + D-fructose-1-phosphate <=> Phosphate + D-Fructose  (cytosol_0)
   Genes: kb|g.27055.CDS.4329

257. Amylomaltase (maltohexaose) (rxn08129_c0), EC 2.4.1.25
   Maltose + Maltohexaose <=> D-Glucose + Maltoheptaose  (cytosol_0)
   Genes: kb|g.27055.CDS.956 or kb|g.27055.CDS.595 or kb|g.27055.CDS.6443

258. Gal beta1 3GalNAc beta1 4Gal beta1 4Glc beta1 1Cer galactohydrolase (rxn03462_c0), EC 3.2.1.23
   H2O + GA1 <=> Galactose + GA2  (cytosol_0)
   Genes: kb|g.27055.CDS.2885 or kb|g.27055.CDS.253

259. ATP:nucleoside-phosphate phosphotransferase (rxn05814_c0), EC 2.7.4.4
   ATP + Nucleoside phosphate <=> ADP + NDP  (cytosol_0)
   Genes: kb|g.27055.CDS.4492 or kb|g.27055.CDS.4756

260. L-Serine hydro-lyase (adding homocysteine) (rxn00953_c0), EC 4.2.1.22
   L-Serine + Homocysteine <=> H2O + Cystathionine  (cytosol_0)
   Genes: ((kb|g.27055.CDS.6815)) or ((kb|g.27055.CDS.6815))

261. 2,6-dioxo-6-phenylhexanoate:NADP+ delta2-oxidoreductase (rxn02479_c0), EC 1.3.1.40
   NADP + 2,6-Dioxo-6-phenylhexanoate <=> NADPH + H+ + 2,6-Dioxo-6-phenylhexa-3-enoate  (cytosol_0)
   Genes: kb|g.27055.CDS.1407

262. Formate:dihydrofolate ligase (ADP-forming) (rxn01604_c0), EC 6.3.4.17
   ATP + Formate + Dihydrofolate <=> ADP + Phosphate + 10-Formyldihydrofolate  (cytosol_0)
   Genes: kb|g.27055.CDS.4066

263. alpha amino acid NAD oxidoreductase deaminating (rxn05778_c0), EC 1.4.1.1, 1.4.1.10, 1.4.1.12
   H2O + NAD + alpha-Amino acid <=> NADH + NH3 + 2-Oxo acid  (cytosol_0)
   Genes: kb|g.27055.CDS.1519

264. L-amino-aicd:NAD+ oxidoreductase (deaminating) (rxn05948_c0), EC 1.4.1.5
   H2O + NAD + L-Amino acid <=> NADH + NH3 + 2-Oxo acid  (cytosol_0)
   Genes: kb|g.27055.CDS.1519

265. alpha amino acid NADP oxidoreductase deaminating (rxn05779_c0), EC 1.4.1.1, 1.4.1.10, 1.4.1.12
   H2O + NADP + alpha-Amino acid <=> NADPH + NH3 + 2-Oxo acid  (cytosol_0)
   Genes: kb|g.27055.CDS.1519

266. 2 oxo acid carboxy lyase aldehyde forming (rxn05882_c0), EC 4.1.1.1
   H+ + 2-Oxo acid <=> CO2 + RCHO  (cytosol_0)
   Genes: kb|g.27055.CDS.2930

267. thiomorpholine-3-carboxylate:NADP+ 5,6-oxidoreductase (rxn03015_c0), EC 1.5.1.25
   NADP + Thiomorpholine 3-carboxylate <=> NADPH + H+ + 3,4-Dehydrothiomorpholine-3-carboxylate  (cytosol_0)
   Genes: kb|g.27055.CDS.1801

268. thiomorpholine-3-carboxylate:NAD+ 5,6-oxidoreductase (rxn03014_c0), EC 1.5.1.25
   NAD + Thiomorpholine 3-carboxylate <=> NADH + H+ + 3,4-Dehydrothiomorpholine-3-carboxylate  (cytosol_0)
   Genes: kb|g.27055.CDS.1801

269. FMNH2-dependent monooxygenase (sulfoacetate) (rxn08471_c0)
   O2 + FMNH2 + Sulfoacetate => H2O + Glyoxalate + FMN + H+ + Sulfite  (cytosol_0)
   Genes: kb|g.27055.CDS.1477 or kb|g.27055.CDS.633 or kb|g.27055.CDS.671 or kb|g.27055.CDS.509 or kb|g.27055.CDS.6852

270. aldehyde dehydrogenase (glyoxylate, NAD) (rxn05734_c0)
   H2O + NAD + Glyoxalate <=> NADH + 2 H+ + Oxalate  (cytosol_0)
   Genes: kb|g.27055.CDS.3750 or kb|g.27055.CDS.6518 or kb|g.27055.CDS.6381 or kb|g.27055.CDS.6081 or kb|g.27055.CDS.606 or kb|g.27055.CDS.6197

271. Glycolate oxidase (rxn08655_c0)
   Glycolate + Ubiquinone-8 <=> Glyoxalate + Ubiquinol-8  (cytosol_0)
   Genes: (kb|g.27055.CDS.6296) and (kb|g.27055.CDS.797) and (kb|g.27055.CDS.148)

272. D-O-Phosphoserine phosphohydrolase (rxn02046_c0), EC 3.1.3.3
   H2O + D-O-Phosphoserine => Phosphate + D-Serine  (cytosol_0)
   Genes: kb|g.27055.CDS.2820

273. 2C methyl D erythritol 2 4 cyclodiphosphate dehydratase (rxn05293_c0)
   NADH + H+ + 2-C-methyl-D-erythritol2-4-cyclodiphosphate => H2O + NAD + 1-Hydroxy-2-methyl-2-butenyl 4-diphosphate  (cytosol_0)
   Genes: kb|g.27055.CDS.5560

274. rxn03185 (rxn03185_c0), EC 2.4.99.8
   CMP-N-acetylneuraminate + GD1a <=> CMP + H+ + GT1b  (cytosol_0)
   Genes: kb|g.27055.CDS.3938

275. rxn02687 (rxn02687_c0), EC 1.1.1.379, 1.2.1.-
   NAD + (R)-Mandelate <=> NADH + H+ + Benzoylformate  (cytosol_0)
   Genes: kb|g.27055.CDS.440

276. 14-methyl-trans-pentadec-2-enoyl-ACP:NADP+ oxidoreductase (A-specific) (rxn05432_c0), EC 1.3.1.0
   NADPH + H+ + 14-methyl-trans-pentadec-2-enoyl-ACP => NADP + 14-methyl-pentadecanoyl-ACP  (cytosol_0)
   Genes: kb|g.27055.CDS.808 or kb|g.27055.CDS.6687

277. reduced riboflavin NAD oxidoreductase (rxn08521_c0), EC 1.5.1.30, 1.5.1.41
   NADH + 2 H+ + Riboflavin <=> NAD + Reduced riboflavin  (cytosol_0)
   Genes: kb|g.27055.CDS.3622

278. 10-methyl-trans-undec-2-enoyl-ACP:NADP+ oxidoreductase (A-specific) (rxn05424_c0), EC 1.3.1.0
   NADPH + H+ + 10-methyl-trans-undec-2-enoyl-ACP => NADP + 10-methyl-undecanoyl-ACP  (cytosol_0)
   Genes: kb|g.27055.CDS.6687 or kb|g.27055.CDS.808

279. 10-methyl-undecanoyl-ACP:malonyl-[acyl-carrier-protein] C-acyltransferase (decarboxylating) (rxn05425_c0), EC 2.3.1.0
   Malonyl-acyl-carrierprotein- + 10-methyl-undecanoyl-ACP => CO2 + ACP + 12-methyl-3-oxo-tridecanoyl-ACP  (cytosol_0)
   Genes: (kb|g.27055.CDS.3422 or kb|g.27055.CDS.4403 or kb|g.27055.CDS.2567 or kb|g.27055.CDS.6773) and (kb|g.27055.CDS.2591 or kb|g.27055.CDS.2657 or kb|g.27055.CDS.5331 or kb|g.27055.CDS.2604 or kb|g.27055.CDS.2993 or kb|g.27055.CDS.863)

280. 12-methyl-3-oxo-tridecanoyl-ACP:NADP+ oxidoreductase (rxn05426_c0), EC 1.1.1.0
   NADPH + H+ + 12-methyl-3-oxo-tridecanoyl-ACP <=> NADP + 12-methyl-3-hydroxy-tridecanoyl-ACP  (cytosol_0)
   Genes: kb|g.27055.CDS.703 or kb|g.27055.CDS.7538 or kb|g.27055.CDS.398 or kb|g.27055.CDS.6787 or kb|g.27055.CDS.2212 or kb|g.27055.CDS.3475 or kb|g.27055.CDS.2760 or kb|g.27055.CDS.1314 or kb|g.27055.CDS.6456 or kb|g.27055.CDS.2923 or kb|g.27055.CDS.3684 or kb|g.27055.CDS.1024 or kb|g.27055.CDS.2610 or kb|g.27055.CDS.2387 or kb|g.27055.CDS.625 or kb|g.27055.CDS.319 or kb|g.27055.CDS.6563 or kb|g.27055.CDS.2675 or kb|g.27055.CDS.81

281. 2-Acetolactate carboxy-lyase (rxn02113_c0), EC 4.1.1.5
   H+ + ALCTT => CO2 + ACTN  (cytosol_0)
   Genes: kb|g.27055.CDS.6940

282. NAD kinase (dTTP) (rxn10060_c0), EC 2.7.1.23
   NAD + TTP <=> NADP + H+ + dTDP  (cytosol_0)
   Genes: kb|g.27055.CDS.5850 or kb|g.27055.CDS.4435

283. palmitoyl-lipoteichoic acid synthesis (n=24), linked, N-acetylglucosamine substituted (rxn10307_c0), EC 2.7.8.-
   24 UDP-N-acetylglucosamine + Palmitoyllipoteichoic acid (n=24), linked, unsubstituted <=> 24 UDP + Palmitoyllipoteichoic acid (n=24), linked, N-acetyl-D-glucosamine  (cytosol_0)
   Genes: kb|g.27055.CDS.1629

284. methionyl aminopeptidase (rxn12638_c0)
   H2O + gly-pro-L => Glycine + L-Proline  (cytosol_0)
   Genes: ((kb|g.27055.CDS.5578 or kb|g.27055.CDS.3955)) or ((kb|g.27055.CDS.912)) or ((kb|g.27055.CDS.875 or kb|g.27055.CDS.317)) or ((kb|g.27055.CDS.317 or kb|g.27055.CDS.875))

285. (S)-2-methylbutanoyl-CoA:oxygen 2,3-oxidoreductase (rxn02268_c0), EC 1.3.99.2
   O2 + 2 2-Methylbutyryl-CoA => 2 H2O + 2 Tiglyl-CoA  (cytosol_0)
   Genes: ((kb|g.27055.CDS.6175)) or ((kb|g.27055.CDS.3046))

286. FACOAL150(anteiso) (rxn05248_c0), EC 6.2.1.3
   ATP + CoA + fa4 => PPi + AMP + fa4coa  (cytosol_0)
   Genes: kb|g.27055.CDS.5581 or kb|g.27055.CDS.2618 or kb|g.27055.CDS.6781 or kb|g.27055.CDS.3947 or kb|g.27055.CDS.2348 or kb|g.27055.CDS.3992 or kb|g.27055.CDS.6419 or kb|g.27055.CDS.4480 or kb|g.27055.CDS.6291 or kb|g.27055.CDS.2031 or kb|g.27055.CDS.3489 or kb|g.27055.CDS.3800 or kb|g.27055.CDS.3813 or kb|g.27055.CDS.3269 or kb|g.27055.CDS.2831 or kb|g.27055.CDS.3433 or kb|g.27055.CDS.3347 or kb|g.27055.CDS.2027 or kb|g.27055.CDS.7145 or kb|g.27055.CDS.3386 or kb|g.27055.CDS.2510 or kb|g.27055.CDS.3321 or kb|g.27055.CDS.3050 or kb|g.27055.CDS.2854 or kb|g.27055.CDS.3951 or kb|g.27055.CDS.6591 or kb|g.27055.CDS.3982 or kb|g.27055.CDS.2572 or kb|g.27055.CDS.3164 or kb|g.27055.CDS.3889

287. 8-methyl-trans-non-2-enoyl-ACP:NADP+ oxidoreductase (A-specific) (rxn05420_c0), EC 1.3.1.0
   NADPH + H+ + 8-methyl-trans-non-2-enoyl-ACP => NADP + 8-methyl-nonanoyl-ACP  (cytosol_0)
   Genes: kb|g.27055.CDS.808 or kb|g.27055.CDS.6687

288. 8-methyl-nonanoyl-ACP:malonyl-[acyl-carrier-protein] C-acyltransferase (decarboxylating) (rxn05421_c0), EC 2.3.1.0
   Malonyl-acyl-carrierprotein- + 8-methyl-nonanoyl-ACP => CO2 + ACP + 10-methyl-3-oxo-undecanoyl-ACP  (cytosol_0)
   Genes: (kb|g.27055.CDS.6773 or kb|g.27055.CDS.4403 or kb|g.27055.CDS.3422 or kb|g.27055.CDS.2567) and (kb|g.27055.CDS.863 or kb|g.27055.CDS.2604 or kb|g.27055.CDS.2993 or kb|g.27055.CDS.5331 or kb|g.27055.CDS.2657 or kb|g.27055.CDS.2591)

289. 10-methyl-3-oxo-undecanoyl-ACP:NADP+ oxidoreductase (rxn05422_c0), EC 1.1.1.0
   NADPH + H+ + 10-methyl-3-oxo-undecanoyl-ACP <=> NADP + 10-methyl-3-hydroxy-undecanoyl-ACP  (cytosol_0)
   Genes: kb|g.27055.CDS.81 or kb|g.27055.CDS.2675 or kb|g.27055.CDS.319 or kb|g.27055.CDS.6563 or kb|g.27055.CDS.625 or kb|g.27055.CDS.2387 or kb|g.27055.CDS.2610 or kb|g.27055.CDS.3684 or kb|g.27055.CDS.1024 or kb|g.27055.CDS.2923 or kb|g.27055.CDS.1314 or kb|g.27055.CDS.6456 or kb|g.27055.CDS.2760 or kb|g.27055.CDS.3475 or kb|g.27055.CDS.2212 or kb|g.27055.CDS.6787 or kb|g.27055.CDS.398 or kb|g.27055.CDS.703 or kb|g.27055.CDS.7538

290. Precorrin 3A + Oxygen <=> Precorrin 3B (rxn11545_c0)
   0.5 O2 + H+ + Precorrin 3A <=> Precorrin 3B  (cytosol_0)
   Genes: kb|g.27055.CDS.6398

291. lactate oxidation (rxn08792_c0), EC 1.1.2.3
   L-Lactate + Ubiquinone-8 => Pyruvate + Ubiquinol-8  (cytosol_0)
   Genes: kb|g.27055.CDS.171 or kb|g.27055.CDS.2880

292. 6-methyl-trans-hept-2-enoyl-ACP:NADP+ oxidoreductase (A-specific) (rxn05416_c0), EC 1.3.1.0
   NADPH + H+ + 6-methyl-trans-hept-2-enoyl-ACP => NADP + 6-methyl-heptanoyl-ACP  (cytosol_0)
   Genes: kb|g.27055.CDS.808 or kb|g.27055.CDS.6687

293. 6-methyl-heptanoyl-ACP:malonyl-[acyl-carrier-protein] C-acyltransferase (decarboxylating) (rxn05417_c0), EC 2.3.1.0
   Malonyl-acyl-carrierprotein- + 6-methyl-heptanoyl-ACP => CO2 + ACP + 8-methyl-3-oxo-nonanoyl-ACP  (cytosol_0)
   Genes: (kb|g.27055.CDS.6773 or kb|g.27055.CDS.4403 or kb|g.27055.CDS.3422 or kb|g.27055.CDS.2567) and (kb|g.27055.CDS.2591 or kb|g.27055.CDS.2657 or kb|g.27055.CDS.2993 or kb|g.27055.CDS.2604 or kb|g.27055.CDS.5331 or kb|g.27055.CDS.863)

294. 8-methyl-3-oxo-nonanoyl-ACP:NADP+ oxidoreductase (rxn05418_c0), EC 1.1.1.0
   NADPH + H+ + 8-methyl-3-oxo-nonanoyl-ACP <=> NADP + 8-methyl-3-hydroxy-nonanoyl-ACP  (cytosol_0)
   Genes: kb|g.27055.CDS.81 or kb|g.27055.CDS.6563 or kb|g.27055.CDS.319 or kb|g.27055.CDS.2675 or kb|g.27055.CDS.625 or kb|g.27055.CDS.2387 or kb|g.27055.CDS.1024 or kb|g.27055.CDS.3684 or kb|g.27055.CDS.2610 or kb|g.27055.CDS.2923 or kb|g.27055.CDS.1314 or kb|g.27055.CDS.6456 or kb|g.27055.CDS.2212 or kb|g.27055.CDS.2760 or kb|g.27055.CDS.3475 or kb|g.27055.CDS.7538 or kb|g.27055.CDS.703 or kb|g.27055.CDS.6787 or kb|g.27055.CDS.398

295. anteisopentadecanoyl-lipoteichoic acid synthesis (n=24), linked, N-acetylglucosamine substituted (rxn10314_c0), EC 2.7.8.-
   24 UDP-N-acetylglucosamine + Anteisopentadecanoyllipoteichoic acid (n=24), linked, unsubstituted <=> 24 UDP + Anteisopentadecanoyllipoteichoic acid (n=24), linked, N-acetyl-D-glucosamine  (cytosol_0)
   Genes: kb|g.27055.CDS.1629

296. Biuret amidohydrolase (rxn03848_c0), EC 3.5.1.84
   H2O + H+ + Biuret <=> CO2 + NH3 + Urea  (cytosol_0)
   Genes: kb|g.27055.CDS.4182 or kb|g.27055.CDS.6782

297. D ribose aldose ketose isomerase (rxn00798_c0), EC 5.3.1.20
   D-Ribose <=> D-Ribulose  (cytosol_0)
   Genes: kb|g.27055.CDS.1107

298. FMN-dependent monooxygenase (hexanesulfonate) (rxn10067_c0)
   O2 + FMNH2 + hexanesulfonate => H2O + FMN + H+ + Sulfite + hexanal  (cytosol_0)
   Genes: kb|g.27055.CDS.1477 or kb|g.27055.CDS.633 or kb|g.27055.CDS.509 or kb|g.27055.CDS.6852 or kb|g.27055.CDS.671

299. 14-methyl-trans-pentadec-2-enoyl-ACP:NAD+ oxidoreductase (A-specific) (rxn05450_c0), EC 1.3.1.0
   NADH + H+ + 14-methyl-trans-pentadec-2-enoyl-ACP => NAD + 14-methyl-pentadecanoyl-ACP  (cytosol_0)
   Genes: kb|g.27055.CDS.5819

300. 4-amino-5-hydroxymethyl-2-methylpyrimidine synthetase (rxn09997_c0)
   H2O + AIR <=> 0.5 O2 + Phosphate + H+ + Glycolaldehyde + Toxopyrimidine  (cytosol_0)
   Genes: kb|g.27055.CDS.3500

301. Undecaprenyl-diphospho-N-acetylmuramoyl-(N-acetylglucosamine)- (rxn03406_c0), EC 6.3.1.2
   ATP + NH3 + Undecaprenyl-diphospho-N-acetylmuramoyl-(N-acetylglucosamine)-L-alanyl-D-glutamyl-L-lysyl-D-alanyl-D-alanine => ADP + Phosphate + H+ + Undecaprenyl-diphospho-N-acetylmuramoyl-(N-acetylglucosamine)-L-alanyl-D-glutaminyl-L-lysyl-D-alanyl-D-alanine  (cytosol_0)
   Genes: kb|g.27055.CDS.5231

302. 10-methyl-trans-undec-2-enoyl-ACP:NAD+ oxidoreductase (A-specific) (rxn05448_c0), EC 1.3.1.0
   NADH + H+ + 10-methyl-trans-undec-2-enoyl-ACP => NAD + 10-methyl-undecanoyl-ACP  (cytosol_0)
   Genes: kb|g.27055.CDS.5819

303. 6-methyl-trans-hept-2-enoyl-ACP:NAD+ oxidoreductase (A-specific) (rxn05446_c0), EC 1.3.1.0
   NADH + H+ + 6-methyl-trans-hept-2-enoyl-ACP => NAD + 6-methyl-heptanoyl-ACP  (cytosol_0)
   Genes: kb|g.27055.CDS.5819

304. guanylate kinase (GMP:dATP) (rxn09562_c0)
   H+ + dATP + GMP <=> GDP + dADP  (cytosol_0)
   Genes: kb|g.27055.CDS.4756 or kb|g.27055.CDS.4492

305. rxn03282 (rxn03282_c0), EC 1.1.1.1
   NAD + 5beta-Cholestane-3alpha,7alpha,26-triol <=> NADH + H+ + 3alpha,7alpha-Dihydroxy-5beta-cholestan-26-al  (cytosol_0)
   Genes: kb|g.27055.CDS.859 or kb|g.27055.CDS.3835 or kb|g.27055.CDS.2568 or kb|g.27055.CDS.2273

306. acyl-CoA dehydrogenase (octanoyl-CoA) (rxn10011_c0)
   NADH + H+ + (2E)-Octenoyl-CoA => NAD + Octanoyl-CoA  (cytosol_0)
   Genes: kb|g.27055.CDS.6175

307. RNA transcription (rxn13784_c0)
   => RNA transcription  (cytosol_0)
   Genes: (kb|g.27055.CDS.6847) and (kb|g.27055.CDS.1066) and (kb|g.27055.CDS.4030) and (kb|g.27055.CDS.5097) and (kb|g.27055.CDS.1821 or kb|g.27055.CDS.1221) and (kb|g.27055.CDS.6271) and (kb|g.27055.CDS.6339)

308. 3-Phospho-D-erythronate hydro-lyase (rxn02936_c0), EC 4.2.1.11
   3-Phospho-D-erythronate <=> H2O + Phosphoenol-4-deoxy-3-tetrulosonate  (cytosol_0)
   Genes: kb|g.27055.CDS.6158

309. Ferrocytochrome-c:oxygen oxidoreductase (rxn00058_c0), EC 1.7.2.1, 1.9.3.1
   O2 + 4 H+ + 4 Cytochrome c2+ <=> 2 H2O + 4 Cytochrome c3+  (cytosol_0)
   Genes: ((kb|g.27055.CDS.95 or kb|g.27055.CDS.1409 or kb|g.27055.CDS.5907 or kb|g.27055.CDS.3699)) or ((kb|g.27055.CDS.5047 or kb|g.27055.CDS.212 or kb|g.27055.CDS.3163 or kb|g.27055.CDS.1188)) or ((kb|g.27055.CDS.355 or kb|g.27055.CDS.5356 or kb|g.27055.CDS.3067 or kb|g.27055.CDS.1829))

310. S Adenosyl L methionine Nalpha Nalpha dimethyl L histidine Nalpha methyltransferase (rxn03065_c0), EC 2.1.1.44
   S-Adenosyl-L-methionine + Nalpha,Nalpha-Dimethyl-L-histidine <=> S-Adenosyl-homocysteine + H+ + Hercynine  (cytosol_0)
   Genes: kb|g.27055.CDS.3562 or kb|g.27055.CDS.2333

311. S Adenosyl L methionine unsaturated phospholipid methyltransferase methenylating (rxn06372_c0), EC 2.1.1.16
   S-Adenosyl-L-methionine + Phospholipid olefinic fatty acid <=> S-Adenosyl-homocysteine + H+ + Phospholipid methylene fatty acid  (cytosol_0)
   Genes: kb|g.27055.CDS.4080

312. Cobalt precorrin 2 C20 methyltransferase (rxn04046_c0), EC 2.1.1.151
   S-Adenosyl-L-methionine + 2 H+ + Cobalt-precorrin 2 <=> S-Adenosyl-homocysteine + Cobalt-precorrin 3  (cytosol_0)
   Genes: kb|g.27055.CDS.6092

313. S adenosyl L methionine E prop 1 ene 1 2 3 tricarboxylate 2 O methyltransferase (rxn04016_c0), EC 2.1.1.144
   S-Adenosyl-L-methionine + trans-Aconitate <=> S-Adenosyl-homocysteine + (E)-3-(Methoxycarbonyl)pent-2-enedioate  (cytosol_0)
   Genes: kb|g.27055.CDS.870 or kb|g.27055.CDS.5034

314. thiol-containing-reductant:hydroperoxide oxidoreductase (rxn12013_c0), EC 1.11.1.15
   2 RSH + ROOH <=> H2O + Alcohol + R-S-S-R  (cytosol_0)
   Genes: kb|g.27055.CDS.2840

315. alpha-D-Hexose 1-phosphate 1,6-phosphomutase (rxn02379_c0), EC 5.4.2.2
   alpha-D-Hexose 1-phosphate <=> alpha-D-Hexose 6-phosphate  (cytosol_0)
   Genes: kb|g.27055.CDS.1270 or kb|g.27055.CDS.6425

316. Acetyl-CoA:maltose O-acetyltransferase (rxn01133_c0), EC 2.3.1.79
   Acetyl-CoA + Maltose => CoA + Acetyl-maltose  (cytosol_0)
   Genes: kb|g.27055.CDS.4194

317. aminopeptidase (rxn12643_c0), EC 3.4.13.18
   H2O + Ala-Leu => L-Alanine + L-Leucine  (cytosol_0)
   Genes: ((kb|g.27055.CDS.3955 or kb|g.27055.CDS.5578)) or ((kb|g.27055.CDS.912)) or ((kb|g.27055.CDS.317 or kb|g.27055.CDS.875)) or ((kb|g.27055.CDS.317 or kb|g.27055.CDS.875))

318. 7,8-Dihydrobiopterin:NADP+ oxidoreductase (rxn02132_c0), EC 1.1.1.153
   NADP + 7,8-Dihydrobiopterin <=> NADPH + H+ + Sepiapterin  (cytosol_0)
   Genes: kb|g.27055.CDS.1673

319. Sepiapterin aminohydrolase (rxn02131_c0), EC 3.5.4.24
   H2O + H+ + Sepiapterin <=> NH3 + Xanthopterin-B2  (cytosol_0)
   Genes: kb|g.27055.CDS.2703

320. Secondary_alcohol:NAD+ oxidoreductase (rxn05872_c0), EC 1.1.1.1
   NAD + Secondary alcohol <=> NADH + H+ + Ketone  (cytosol_0)
   Genes: kb|g.27055.CDS.2273 or kb|g.27055.CDS.2568 or kb|g.27055.CDS.859 or kb|g.27055.CDS.3835

321. acyl-CoA dehydrogenase (tetradecanoyl-CoA) (rxn10014_c0)
   NADH + H+ + (2E)-Tetradecenoyl-CoA => NAD + Myristoyl-CoA  (cytosol_0)
   Genes: kb|g.27055.CDS.6175

322. FACOAL170(anteiso) (rxn05251_c0), EC 6.2.1.3
   ATP + CoA + fa12 => PPi + AMP + fa12coa  (cytosol_0)
   Genes: kb|g.27055.CDS.6591 or kb|g.27055.CDS.3951 or kb|g.27055.CDS.2854 or kb|g.27055.CDS.3386 or kb|g.27055.CDS.2510 or kb|g.27055.CDS.3321 or kb|g.27055.CDS.3050 or kb|g.27055.CDS.3889 or kb|g.27055.CDS.3164 or kb|g.27055.CDS.2572 or kb|g.27055.CDS.3982 or kb|g.27055.CDS.4480 or kb|g.27055.CDS.2031 or kb|g.27055.CDS.6291 or kb|g.27055.CDS.3992 or kb|g.27055.CDS.6419 or kb|g.27055.CDS.2348 or kb|g.27055.CDS.5581 or kb|g.27055.CDS.2618 or kb|g.27055.CDS.6781 or kb|g.27055.CDS.3947 or kb|g.27055.CDS.3433 or kb|g.27055.CDS.2027 or kb|g.27055.CDS.3347 or kb|g.27055.CDS.7145 or kb|g.27055.CDS.3269 or kb|g.27055.CDS.2831 or kb|g.27055.CDS.3813 or kb|g.27055.CDS.3489 or kb|g.27055.CDS.3800